Fatty acid oxidation in Homo sapiens (part 2 of 3)
Subsystem of Generic genome-scale metabolic model of Homo sapiens (saracardoso/Metabolic_Models), a genome-scale metabolic model of Homo sapiens. It holds 524 reactions and 69 genes.

190. Fatty Acid Beta Oxidation (C10:1->C8), Mitochondrial (FAOXC101C8m)
   (2E)-decenoyl-CoA + CoA + H2O + NAD+ => acetyl-CoA + H+ + NADH + octanoyl-CoA  (mitochondria)
   Genes: ECHS1 and HADH and ACAA2
   Evidence: PMID 20195903, 20490924

191. Acyl-CoA Oxidase (r1451), EC 1.3.3.6
   decanoyl-CoA + ubiquinone => (2E)-decenoyl-CoA + ubiquinol  (mitochondria)
   Genes: ACOX3 or ACOX1
   Evidence: PMID 17603022, 1774065, 3597357, 6240978, 7876265

192. Fatty Acid Beta Oxidation (C10->Ohc10), Mitochondrial (FAOXC10C10OHm)
   decanoyl-CoA + FAD + H2O => (S)-hydroxydecanoyl-CoA + FADH2  (mitochondria)
   Genes: ACADM and ECHS1
   Evidence: PMID 1730577, 1912723, 7318031

193. Transport of (S)-3-Hydroxydecanoyl Coenzyme A from Mitochondria into the Cytosol (HDCACBP)
   (S)-hydroxydecanoyl-CoA [mitochondria] <=> (S)-hydroxydecanoyl-CoA [cytosol]
   Genes: DBI
   Evidence: PMID 20511713, 11859412, 16908521, 8001684

194. Fatty Acid Beta Oxidation (C10->C8), Mitochondrial (FAOXC10C8m)
   CoA + decanoyl-CoA + FAD + H2O + NAD+ => acetyl-CoA + FADH2 + H+ + NADH + octanoyl-CoA  (mitochondria)
   Genes: ACADM and ECHS1 and HADH and ACAA2
   Evidence: PMID 20195903, 20490924

195. Fatty Acid Beta Oxidation (C12->Ohc12), Mitochondrial (FAOXC12C12OHm)
   FAD + H2O + lauroyl-CoA => (S)-3-hydroxydodecanoyl-CoA + FADH2  (mitochondria)
   Genes: ACADM and ECHS1
   Evidence: PMID 1730577

196. Transport of (S)-3-Hydroxydodecanoyl Coenzyme A from Mitochondria into the Cytosol (HDDACBP)
   (S)-3-hydroxydodecanoyl-CoA [mitochondria] <=> (S)-3-hydroxydodecanoyl-CoA [cytosol]
   Genes: DBI
   Evidence: PMID 20511713, 11859412, 16908521, 8001684

197. Fatty Acid Beta Oxidation (C14->C14Oh), Mitochondrial (FAOXC14C14OHm)
   FAD + H2O + myristoyl-CoA => (S)-3-hydroxytetradecanoyl-CoA + FADH2  (mitochondria)
   Genes: ACADVL and HADHA
   Evidence: PMID 11427448

198. Transport of (S)-3-Hydroxytetradecanoyl Coenzyme A from Mitochondria into the Cytosol (HTDCACBP)
   (S)-3-hydroxytetradecanoyl-CoA [mitochondria] <=> (S)-3-hydroxytetradecanoyl-CoA [cytosol]
   Genes: DBI
   Evidence: PMID 20511713, 11859412, 16908521, 8001684

199. Fatty Acid Beta Oxidation (C16->C16Oh), Mitochondrial (FAOXC16C16OHm)
   FAD + H2O + palmitoyl-CoA => FADH2 + 3-Hydroxyhexadecanoyl Coenzyme A  (mitochondria)
   Genes: ACADVL and HADHA
   Evidence: PMID 9510849

200. Transport of 3-Hydroxyhexadecanoylcoa from Mitochondria into the Cytosol (HDECAACBP)
   3-Hydroxyhexadecanoyl Coenzyme A [mitochondria] <=> 3-Hydroxyhexadecanoyl Coenzyme A [cytosol]
   Genes: DBI
   Evidence: PMID 20511713, 11859412, 16908521, 8001684

201. Fatty Acid Beta Oxidation (C18->C18Oh), Mitochondrial (FAOXC18C18OHm)
   FAD + H2O + stearoyl-CoA => FADH2 + (S)-3-Hydroxyoctadecanoyl Coenzyme A  (mitochondria)
   Genes: ACADVL and HADHA
   Evidence: PMID 11751554

202. Transport of (S)-3-Hydroxyoctadecanoyl Coenzyme A from Mitochondria into the Cytosol (HOCDACBP)
   (S)-3-Hydroxyoctadecanoyl Coenzyme A [mitochondria] <=> (S)-3-Hydroxyoctadecanoyl Coenzyme A [cytosol]
   Genes: DBI
   Evidence: PMID 20511713, 11859412, 16908521, 8001684

203. Beta Oxidation of Fatty Acid (FAOXC2031836m), EC 4.2.1.74
   CoA + dihomo-gamma-linolenoyl-CoA + FAD + H2O + NAD+ => acetyl-CoA + FADH2 + gamma-linolenoyl-CoA + H+ + NADH  (mitochondria)
   Genes: ACADM or ACADS

204. Beta Oxidation of Fatty Acid (FAOXC183806m), EC 4.2.1.74
   5 CoA + gamma-linolenoyl-CoA + 5 H2O + 5 NAD+ + 2 O2 => 5 acetyl-CoA + 5 H+ + 2 H2O2 + 5 NADH + octanoyl-CoA  (mitochondria)
   Genes: ACADM or ACADS

205. Fatty Acid Beta Oxidation (C18:3->C16:3), Mitochondrial (FAOXC183C163Gm)
   CoA + FAD + gamma-linolenoyl-CoA + H2O + NAD+ => acetyl-CoA + FADH2 + H+ + NADH + 4,7,10-Hexadecatrienoyl Coenzyme A  (mitochondria)
   Genes: ACADVL and HADHA and HADHB
   Evidence: PMID 20195903, 20490924

206. Fatty Acid Beta Oxidation (C16:3->C16:4), Mitochondrial (FAOXC163C164Gm)
   FAD + 4,7,10-Hexadecatrienoyl Coenzyme A => FADH2 + 2,4,7,10-Hexadecatetraenoyl Coenzyme A  (mitochondria)
   Genes: ACADVL

207. Fatty Acid Beta Oxidation (C16:4->C16:3), Mitochondrial (FAOXC164GC163m)
   H+ + NADPH + 2,4,7,10-Hexadecatetraenoyl Coenzyme A => NADP+ + 3,7,10-Hexadecatrienoyl Coenzyme A  (mitochondria)
   Genes: DECR1
   Evidence: PMID 7818482

208. Isomerization (C16:3), Mitochondrial (FAOXC163Gm)
   3,7,10-Hexadecatrienoyl Coenzyme A => 2,7,10-Hexadecatrienoyl Coenzyme A  (mitochondria)
   Genes: ECI1

209. Fatty Acid Beta Oxidation (C16:3->C14:2), Mitochondrial (FAOXC163GC142m)
   CoA + H2O + NAD+ + 2,7,10-Hexadecatrienoyl Coenzyme A => acetyl-CoA + H+ + NADH + 5,8-Tetradecadienoyl Coenzyme A  (mitochondria)
   Genes: HADHA and HADHB
   Evidence: PMID 20195903, 20490924

210. Fatty Acid Beta Oxidation (C14:2->C12:2), Mitochondrial (FAOXC142C122m)
   CoA + FAD + H2O + NAD+ + 5,8-Tetradecadienoyl Coenzyme A => acetyl-CoA + FADH2 + H+ + NADH + 3,6-Dodecadienoyl Coenzyme A  (mitochondria)
   Genes: ACADVL and HADHA and HADHB
   Evidence: PMID 20195903, 20490924

211. Isomerization (C12:2), Mitochondrial (FAOXC122m)
   3,6-Dodecadienoyl Coenzyme A => 2,6-Dodecadienoyl Coenzyme A  (mitochondria)
   Genes: ECI1

212. Fatty Acid Beta Oxidation (C12:2->C10:1), Mitochondrial (FAOXC122C101m)
   CoA + H2O + NAD+ + 2,6-Dodecadienoyl Coenzyme A => 4-cis-decenoyl-CoA + acetyl-CoA + H+ + NADH  (mitochondria)
   Genes: ECHS1 and HADH and ACAA2
   Evidence: PMID 20195903, 20490924

213. Acyl Coenzyme A Oxidase (RE3626M), EC 1.3.3.6
   4-cis-decenoyl-CoA + O2 => 2-trans-4-cis-decadienoyl-CoA + H2O2  (mitochondria)
   Genes: ACOX1
   Evidence: PMID 11356164, 7775433

214. Reduction (C10:2->C10:1), Mitochondrial (FAOXC102C101m)
   2-trans-4-cis-decadienoyl-CoA + H+ + NADPH => NADP+ + trans-3-decenoyl-CoA  (mitochondria)
   Genes: DECR1
   Evidence: PMID 7818482

215. Beta Oxidation Fatty Acid (FAOXC204184m), EC 4.2.1.74
   (8Z,11Z,14Z,17Z)-eicosatetraenoyl-CoA + CoA + FAD + H2O + NAD+ => (6Z,9Z,12Z,15Z)-octadecatetraenoyl-CoA + acetyl-CoA + FADH2 + H+ + NADH  (mitochondria)
   Genes: ACADM or ACADS

216. Beta Oxidation of Fatty Acid (FAOXC18480m), EC 4.2.1.74
   (6Z,9Z,12Z,15Z)-octadecatetraenoyl-CoA + 5 CoA + FAD + 5 H2O + 5 NAD+ => 5 acetyl-CoA + FADH2 + 5 H+ + 5 NADH + octanoyl-CoA  (mitochondria)
   Genes: ACADM or ACADS

217. Fatty Acid Beta Oxidation (C18:4->C16:4), Mitochondrial (FAOXC184C164m)
   (6Z,9Z,12Z,15Z)-octadecatetraenoyl-CoA + CoA + FAD + H2O + NAD+ => acetyl-CoA + FADH2 + H+ + NADH + 4,7,10,13-Hexadecatetraenoyl Coenzyme A  (mitochondria)
   Genes: ACADVL and HADHA and HADHB
   Evidence: PMID 20195903, 20490924

218. Fatty Acid Beta Oxidation (C16:4->C16:5), Mitochondrial (FAOXC164C165m)
   FAD + 4,7,10,13-Hexadecatetraenoyl Coenzyme A => FADH2 + 2,4,7,10,13-Hexadecapentaenoyl Coenzyme A  (mitochondria)
   Genes: ACADVL

219. Fatty Acid Beta Oxidation (C16:5->C16:4), Mitochondrial (FAOXC165C164m)
   H+ + NADPH + 2,4,7,10,13-Hexadecapentaenoyl Coenzyme A => NADP+ + 3,7,10,13-Hexadecatetraenoyl Coenzyme A  (mitochondria)
   Genes: DECR1
   Evidence: PMID 7818482

220. Isomerization (C16:4), Mitochondrial (FAOXC164m)
   3,7,10,13-Hexadecatetraenoyl Coenzyme A => 2,7,10,13-Hexadecatetraenoyl Coenzyme A  (mitochondria)
   Genes: ECI1

221. Fatty Acid Beta Oxidation (C16:4->C14:3), Mitochondrial (FAOXC164C143m)
   CoA + H2O + NAD+ + 2,7,10,13-Hexadecatetraenoyl Coenzyme A => acetyl-CoA + H+ + NADH + 5,8,11-Tetradecatrienoyl Coenzyme A  (mitochondria)
   Genes: HADHA and HADHB
   Evidence: PMID 20195903, 20490924

222. Beta Oxidation of Long Chain Fatty Acid (FAOXC2242046m), EC 4.2.1.74
   (7Z,10Z,13Z,16Z)-docosatetraenoyl-CoA + CoA + FAD + H2O + NAD+ => acetyl-CoA + arachidonyl-CoA + FADH2 + H+ + NADH  (mitochondria)
   Genes: ACADM or ACADS

223. Beta Oxidation of Long Chain Fatty Acid (FAOXC204), EC 1.3.99.3
   arachidonyl-CoA + 9 CoA + 5 FAD + 9 H2O + 9 NAD+ => 10 acetyl-CoA + 5 FADH2 + 9 H+ + 9 NADH  (mitochondria)
   Genes: ACADM or ACADS
   Evidence: PMID 2565344, 3035565

224. Acyl Coenzyme A Oxidase (RE2985M), EC 1.3.3.6
   arachidonyl-CoA + O2 => 2-trans-cis,cis,cis,cis-4,8,11,14-eicosapentaenoyl-CoA + H2O2  (mitochondria)
   Genes: ACOX1
   Evidence: PMID 10407780, 7775433

225. Beta Oxidation of Long Chain Fatty Acid (FAOXC2252053m), EC 4.2.1.74
   (4Z,7Z,10Z,13Z,16Z)-docosapentaenoyl-CoA + CoA + H2O + NAD+ + O2 => (5Z,8Z,11Z,14Z,17Z)-eicosapentaenoyl-CoA + acetyl-CoA + H+ + H2O2 + NADH  (mitochondria)
   Genes: ACADM or ACADS

226. Beta Oxidation of Fatty Acid (FAOXC2051843m), EC 4.2.1.74
   (5Z,8Z,11Z,14Z,17Z)-eicosapentaenoyl-CoA + CoA + H2O + NAD+ => (6Z,9Z,12Z,15Z)-octadecatetraenoyl-CoA + acetyl-CoA + H+ + NADH  (mitochondria)
   Genes: ACADM or ACADS

227. Beta Oxidation of Long Chain Fatty Acid (FAOXC226205m), EC 4.2.1.74
   (4Z,7Z,10Z,13Z,16Z,19Z)-docosahexaenoyl-CoA + CoA + H2O + NAD+ => (5Z,8Z,11Z,14Z,17Z)-eicosapentaenoyl-CoA + acetyl-CoA + H+ + NADH  (mitochondria)
   Genes: ACADM or ACADS
   Evidence: PMID 2565344, 3035565

228. Beta Oxidation of Long Chain Fatty Acid (FAOXC241181x), EC 4.2.1.74
   (15Z)-tetracosenoyl-CoA + 3 CoA + 3 H2O + 3 NAD+ + 3 O2 => 3 acetyl-CoA + 3 H+ + 3 H2O2 + 3 NADH + oleoyl-CoA  (peroxisome)
   Genes: (ACAA1 and HSD17B4 and ACOX1) or (ACAA1 and EHHADH and ACOX1)

229. Beta Oxidation of Long Chain Fatty Acid (FAOXC2442246x), EC 4.2.1.74
   (9Z,12Z,15Z,18Z)-tetracosatetraenoyl-CoA + CoA + H2O + NAD+ + O2 => acetyl-CoA + H+ + H2O2 + NADH + (7Z,10Z,13Z,16Z)-docosatetraenoyl-CoA  (peroxisome)
   Genes: (ACAA1 and HSD17B4 and ACOX1) or (ACAA1 and EHHADH and ACOX1)

230. Beta Oxidation of Long Chain Fatty Acid (FAOXC2452253x), EC 4.2.1.74
   (9Z,12Z,15Z,18Z,21Z)-tetracosapentaenoyl-CoA + CoA + H2O + NAD+ + O2 => acetyl-CoA + H+ + H2O2 + NADH + (7Z,10Z,13Z,16Z,19Z)-docosapentaenoyl-CoA  (peroxisome)
   Genes: (ACAA1 and HSD17B4 and ACOX1) or (ACAA1 and EHHADH and ACOX1)

231. Beta Oxidation of Long Chain Fatty Acid (FAOXC2452256x), EC 4.2.1.74
   (6Z,9Z,12Z,15Z,18Z)-tetracosapentaenoyl-CoA + CoA + H2O + NAD+ + O2 => (4Z,7Z,10Z,13Z,16Z)-docosapentaenoyl-CoA + acetyl-CoA + H+ + H2O2 + NADH  (peroxisome)
   Genes: (ACAA1 and HSD17B4 and ACOX1) or (ACAA1 and EHHADH and ACOX1)

232. Beta Oxidation of Long Chain Fatty Acid (FAOXC2252053x), EC 4.2.1.74
   (4Z,7Z,10Z,13Z,16Z)-docosapentaenoyl-CoA + CoA + H2O + NAD+ + O2 => acetyl-CoA + H+ + H2O2 + NADH + (5Z,8Z,11Z,14Z,17Z)-eicosapentaenoyl-CoA  (peroxisome)
   Genes: (ACAA1 and HSD17B4 and ACOX1) or (ACAA1 and EHHADH and ACOX1)

233. Beta Oxidation of Long Chain Fatty Acid (FAOXC2051843x), EC 4.2.1.74
   CoA + H2O + NAD+ + (5Z,8Z,11Z,14Z,17Z)-eicosapentaenoyl-CoA => acetyl-CoA + H+ + NADH + (6Z,9Z,12Z,15Z)-octadecatetraenoyl-CoA  (peroxisome)
   Genes: (ACAA1 and EHHADH and ACOX1) or (ACAA1 and HSD17B4 and ACOX1)

234. Beta Oxidation of Long Chain Fatty Acid (FAOXC18480x), EC 4.2.1.74
   5 CoA + 5 H2O + 5 NAD+ + O2 + (6Z,9Z,12Z,15Z)-octadecatetraenoyl-CoA => 5 acetyl-CoA + 5 H+ + H2O2 + 5 NADH + octanoyl-CoA  (peroxisome)
   Genes: (ACAA1 and HSD17B4 and ACOX1) or (ACAA1 and EHHADH and ACOX1)

235. Fatty Acid Beta Oxidation (C18:4->C16:4), Peroxisomal (FAOXC184C164x)
   CoA + H2O + NAD+ + O2 + (6Z,9Z,12Z,15Z)-octadecatetraenoyl-CoA => acetyl-CoA + H+ + H2O2 + NADH + 4,7,10,13-Hexadecatetraenoyl Coenzyme A  (peroxisome)
   Genes: ACAA1 and EHHADH and HSD17B4 and ACOX1
   Evidence: PMID 20558530

236. Fatty Acid Beta Oxidation (C16:4->C16:5), Peroxisomal (FAOXC164C165x)
   O2 + 4,7,10,13-Hexadecatetraenoyl Coenzyme A => H2O2 + 2,4,7,10,13-Hexadecapentaenoyl Coenzyme A  (peroxisome)
   Genes: ACOX1
   Evidence: PMID 18536048, 17458872

237. Fatty Acid Beta Oxidation (C16:5->C16:4), Peroxisomal (FAOXC165C164x)
   H+ + NADPH + 2,4,7,10,13-Hexadecapentaenoyl Coenzyme A => NADP+ + 3,7,10,13-Hexadecatetraenoyl Coenzyme A  (peroxisome)
   Genes: DECR2
   Evidence: PMID 11514237

238. Isomerization (C16:4), Peroxisomal (FAOXC164x)
   3,7,10,13-Hexadecatetraenoyl Coenzyme A => 2,7,10,13-Hexadecatetraenoyl Coenzyme A  (peroxisome)
   Genes: EHHADH or ECI2
   Evidence: PMID 2303409, 10419495

239. Fatty Acid Beta Oxidation (C16:4->C14:3), Peroxisomal (FAOXC164C143x)
   CoA + H2O + NAD+ + 2,7,10,13-Hexadecatetraenoyl Coenzyme A => acetyl-CoA + H+ + NADH + 5,8,11-Tetradecatrienoyl Coenzyme A  (peroxisome)
   Genes: ACAA1 and EHHADH and HSD17B4
   Evidence: PMID 7876265, 20558530

240. Fatty Acid Beta Oxidation (C14:3->C12:3), Peroxisomal (FAOXC143C123x)
   CoA + H2O + NAD+ + O2 + 5,8,11-Tetradecatrienoyl Coenzyme A => acetyl-CoA + H+ + H2O2 + NADH + 3,6,9-Dodecatrienoyl Coenzyme A  (peroxisome)
   Genes: ACAA1 and EHHADH and HSD17B4 and ACOX1
   Evidence: PMID 20558530

241. Isomerization (C12:3), Peroxisomal (FAOXC123x)
   3,6,9-Dodecatrienoyl Coenzyme A => 2,6,9-Dodecatrienoyl Coenzyme A  (peroxisome)
   Genes: EHHADH or ECI2
   Evidence: PMID 2303409, 10419495

242. Fatty Acid Beta Oxidation (C12:3->C10:2), Peroxisomal (FAOXC123C102x)
   CoA + H2O + NAD+ + 2,6,9-Dodecatrienoyl Coenzyme A => acetyl-CoA + H+ + NADH + 4,7-Decadienoyl Coenzyme A  (peroxisome)
   Genes: ACAA1 and EHHADH and HSD17B4
   Evidence: PMID 20558530, 20064629

243. Fatty Acid Beta Oxidation (C10:2->C10:3), Peroxisomal (FAOXC102C103x)
   O2 + 4,7-Decadienoyl Coenzyme A => H2O2 + 2,4,7-Decatrienoyl Coenzyme A  (peroxisome)
   Genes: ACOX1
   Evidence: PMID 18536048, 17458872

244. Fatty Acid Beta Oxidation (C10:3->C10:2), Peroxisomal (FAOXC103C102x)
   H+ + NADPH + 2,4,7-Decatrienoyl Coenzyme A => NADP+ + 3,7-Decadienoyl Coenzyme A  (peroxisome)
   Genes: DECR2
   Evidence: PMID 11514237

245. Isomerization (C10:2), Peroxisomal (FAOXC102x)
   3,7-Decadienoyl Coenzyme A => 2,7-Decadienoyl Coenzyme A  (peroxisome)
   Genes: EHHADH or ECI2
   Evidence: PMID 2303409, 10419495

246. Fatty Acid Beta Oxidation (C10:2->C8:1), Peroxisomal (FAOXC102C81x)
   CoA + H2O + NAD+ + 2,7-Decadienoyl Coenzyme A => acetyl-CoA + H+ + NADH + 5-Octenoyl Coenzyme A  (peroxisome)
   Genes: ACAA1 and EHHADH and HSD17B4
   Evidence: PMID 20558530

247. Fatty Acid Beta Oxidation (C8:1->C6:1), Peroxisomal (FAOXC81C61x)
   CoA + H2O + NAD+ + O2 + 5-Octenoyl Coenzyme A => acetyl-CoA + H+ + H2O2 + NADH + 3-Hexenoyl Coenzyme A  (peroxisome)
   Genes: ACAA1 and EHHADH and HSD17B4 and ACOX1
   Evidence: PMID 20558530

248. Isomerization (C6:1), Peroxisomal (FAOXC61x)
   3-Hexenoyl Coenzyme A => (2E)-hexenoyl-CoA  (peroxisome)
   Genes: EHHADH or ECI2
   Evidence: PMID 2303409, 10419495

249. Fatty Acid Beta Oxidation (C6:1->C4:0), Peroxisomal (FAOXC61C4x)
   (2E)-hexenoyl-CoA + CoA + H2O + NAD+ => acetyl-CoA + butyryl-CoA + H+ + NADH  (peroxisome)
   Genes: ACAA1 and EHHADH and HSD17B4
   Evidence: PMID 20064629

250. Fatty Acid Beta Oxidation (C22:5->C22:6), Peroxisomal (FAOXC225C226x)
   (4Z,7Z,10Z,13Z,16Z)-docosapentaenoyl-CoA + O2 => H2O2 + 2,4,7,10,13,16-Docosahexenoyl Coenzyme A  (peroxisome)
   Genes: ACOX1
   Evidence: PMID 18536048, 17458872

251. Fatty Acid Beta Oxidation (C22:6->C22:5), Peroxisomal (FAOXC226C225x)
   H+ + NADPH + 2,4,7,10,13,16-Docosahexenoyl Coenzyme A => NADP+ + 3,7,10,13,16-Docosapentenoyl Coenzyme A  (peroxisome)
   Genes: DECR2
   Evidence: PMID 11514237

252. Isomerization (C22:5), Peroxisomal (FAOXC225x)
   3,7,10,13,16-Docosapentenoyl Coenzyme A => 2,7,10,13,16-Docosapentenoyl Coenzyme A  (peroxisome)
   Genes: EHHADH or ECI2
   Evidence: PMID 2303409, 10419495

253. Fatty Acid Beta Oxidation (C22:5->C20:4), Peroxisomal (FAOXC225C204x)
   CoA + H2O + NAD+ + 2,7,10,13,16-Docosapentenoyl Coenzyme A => acetyl-CoA + H+ + NADH + 5,8,11,14-Eicosatetraenoyl Coenzyme A  (peroxisome)
   Genes: ACAA1 and EHHADH and HSD17B4
   Evidence: PMID 20064629

254. Fatty Acid Beta Oxidation (C20:4->C20:5), Peroxisomal (FAOXC204C205x)
   O2 + 5,8,11,14-Eicosatetraenoyl Coenzyme A => H2O2 + 2,5,8,11,14-Eicosapentaenoyl Coenzyme A  (peroxisome)
   Genes: ACOX1
   Evidence: PMID 18536048, 17458872

255. Fatty Acid Beta Oxidation (C20:5->C18:4), Peroxisomal (FAOXC205C184x)
   CoA + H2O + NAD+ + 2,5,8,11,14-Eicosapentaenoyl Coenzyme A => acetyl-CoA + H+ + NADH + 3,6,9,12-Octadecatetraenoyl Coenzyme A  (peroxisome)
   Genes: ACAA1 and EHHADH and HSD17B4
   Evidence: PMID 20064629

256. Isomerization (C18:4), Peroxisomal (FAOXC184x)
   3,6,9,12-Octadecatetraenoyl Coenzyme A => 2,6,9,12-Octadecatetraenoyl Coenzyme A  (peroxisome)
   Genes: EHHADH or ECI2
   Evidence: PMID 2303409, 10419495

257. Fatty Acid Beta Oxidation (C18:4->C16:3), Peroxisomal (FAOXC184C163x)
   CoA + H2O + NAD+ + 2,6,9,12-Octadecatetraenoyl Coenzyme A => acetyl-CoA + H+ + NADH + 4,7,10-Hexadecatrienoyl Coenzyme A  (peroxisome)
   Genes: ACAA1 and EHHADH and HSD17B4
   Evidence: PMID 20064629

258. Fatty Acid Beta Oxidation (C16:3->C16:4), Peroxisomal (FAOXC163C164x)
   O2 + 4,7,10-Hexadecatrienoyl Coenzyme A => H2O2 + 2,4,7,10-Hexadecatetraenoyl Coenzyme A  (peroxisome)
   Genes: ACOX1
   Evidence: PMID 18536048, 17458872

259. Fatty Acid Beta Oxidation (C16:4->C16:3), Peroxisomal (FAOXC164C163x)
   H+ + NADPH + 2,4,7,10-Hexadecatetraenoyl Coenzyme A => NADP+ + 3,7,10-Hexadecatrienoyl Coenzyme A  (peroxisome)
   Genes: DECR2
   Evidence: PMID 11514237

260. Isomerization (C16:3), Peroxisomal (FAOXC163x)
   3,7,10-Hexadecatrienoyl Coenzyme A => 2,7,10-Hexadecatrienoyl Coenzyme A  (peroxisome)
   Genes: EHHADH or ECI2
   Evidence: PMID 2303409, 10419495

261. Fatty Acid Beta Oxidation (C16:3->C14:2), Peroxisomal (FAOXC163C142x)
   CoA + H2O + NAD+ + 2,7,10-Hexadecatrienoyl Coenzyme A => acetyl-CoA + H+ + NADH + 5,8-Tetradecadienoyl Coenzyme A  (peroxisome)
   Genes: ACAA1 and EHHADH and HSD17B4
   Evidence: PMID 20558530

262. Fatty Acid Beta Oxidation (C14:2->C12:2), Peroxisomal (FAOXC142C122x)
   CoA + H2O + NAD+ + O2 + 5,8-Tetradecadienoyl Coenzyme A => acetyl-CoA + H+ + H2O2 + NADH + 3,6-Dodecadienoyl Coenzyme A  (peroxisome)
   Genes: ACAA1 and EHHADH and HSD17B4 and ACOX1
   Evidence: PMID 20558530

263. Isomerization (C12:2), Peroxisomal (FAOXC122x)
   3,6-Dodecadienoyl Coenzyme A => 2,6-Dodecadienoyl Coenzyme A  (peroxisome)
   Genes: EHHADH or ECI2
   Evidence: PMID 2303409, 10419495

264. Fatty Acid Beta Oxidation (C12:2->C10:1), Peroxisomal (FOAXC122C101x)
   CoA + H2O + NAD+ + 2,6-Dodecadienoyl Coenzyme A => 4-cis-decenoyl-CoA + acetyl-CoA + H+ + NADH  (peroxisome)
   Genes: ACAA1 and EHHADH and HSD17B4
   Evidence: PMID 20558530

265. RE1519X, EC 1.3.99.13
   4-cis-decenoyl-CoA + FAD => 2-trans-4-cis-decadienoyl-CoA + FADH2  (peroxisome)
   Genes: ACOX3 or ACOX1
   Evidence: PMID 10407780, 11356167, 8973539

266. Fatty Acid Beta Oxidation (C10:2->C10:1), Peroxisomal (FAOXC102C101x)
   2-trans-4-cis-decadienoyl-CoA + H+ + NADPH => NADP+ + trans-3-decenoyl-CoA  (peroxisome)
   Genes: DECR2
   Evidence: PMID 11514237

267. Fatty Acid Beta Oxidation (C10:1->C10:2), Peroxisomal (FAOXC101C102x)
   4-cis-decenoyl-CoA + O2 => 2-trans-4-cis-decadienoyl-CoA + H2O2  (peroxisome)
   Genes: ACOX1
   Evidence: PMID 18536048, 17458872

268. Beta Oxidation of Long Chain Fatty Acid (FAOXC246226x), EC 4.2.1.74
   (6Z,9Z,12Z,15Z,18Z,21Z)-tetracosahexaenoyl-CoA + CoA + H2O + NAD+ + O2 => (4Z,7Z,10Z,13Z,16Z,19Z)-docosahexaenoyl-CoA + acetyl-CoA + H+ + H2O2 + NADH  (peroxisome)
   Genes: (ACAA1 and HSD17B4 and ACOX1) or (ACAA1 and EHHADH and ACOX1)

269. Beta Oxidation of Long Chain Fatty Acid (FAOXC226205x), EC 4.2.1.74
   (4Z,7Z,10Z,13Z,16Z,19Z)-docosahexaenoyl-CoA + CoA + H2O + NAD+ => acetyl-CoA + H+ + NADH + (5Z,8Z,11Z,14Z,17Z)-eicosapentaenoyl-CoA  (peroxisome)
   Genes: (ACAA1 and HSD17B4 and ACOX1) or (ACAA1 and EHHADH and ACOX1)

270. Beta Oxidation of Long Chain Fatty Acid (FAOXC260240x), EC 4.2.1.74
   CoA + H2O + hexacosanoyl-CoA + NAD+ + O2 => acetyl-CoA + H+ + H2O2 + NADH + tetracosanoyl-CoA  (peroxisome)
   Genes: (ACAA1 and HSD17B4 and ACOX1) or (ACAA1 and EHHADH and ACOX1)

271. Beta Oxidation of Long Chain Fatty Acid (FAOXC240200x), EC 4.2.1.74
   2 CoA + 2 H2O + 2 NAD+ + 2 O2 + tetracosanoyl-CoA => 2 acetyl-CoA + eicosanoyl-CoA + 2 H+ + 2 H2O2 + 2 NADH  (peroxisome)
   Genes: (ACAA1 and HSD17B4 and ACOX1) or (ACAA1 and EHHADH and ACOX1)

272. Beta Oxidation of Long Chain Fatty Acid (FAOXC200180x), EC 4.2.1.74
   CoA + eicosanoyl-CoA + H2O + NAD+ + O2 => acetyl-CoA + H+ + H2O2 + NADH + stearoyl-CoA  (peroxisome)
   Genes: (ACAA1 and HSD17B4 and ACOX1) or (ACAA1 and EHHADH and ACOX1)

273. Beta Oxidation of Long Chain Fatty Acid (FAOXC180x), EC 2.3.1.16
   CoA + H2O + NAD+ + O2 + stearoyl-CoA => acetyl-CoA + H+ + H2O2 + NADH + palmitoyl-CoA  (peroxisome)
   Genes: (ACAA1 and HSD17B4 and ACOX1) or (ACAA1 and EHHADH and ACOX1)

274. Beta Oxidation of Long Chain Fatty Acid (FAOXC16080x), EC 4.2.1.74
   4 CoA + 4 H2O + 4 NAD+ + 4 O2 + palmitoyl-CoA => 4 acetyl-CoA + 4 H+ + 4 H2O2 + 4 NADH + octanoyl-CoA  (peroxisome)
   Genes: (ACAA1 and HSD17B4 and ACOX1) or (ACAA1 and EHHADH and ACOX1)

275. Palmitoyl Coenzyme A:L-Carnitine O-Palmitoyltransferase (r0437), EC 2.3.1.21
   L-carnitine + palmitoyl-CoA <=> CoA + L-palmitoylcarnitine  (peroxisome)
   Genes: CPT1A and CPT2
   Evidence: PMID 1735445, 1988962, 2355017, 6361812, 7892212

276. Fatty Acid Beta Oxidation (C16->C14), Peroxisomal (FAOXC16C14x)
   CoA + H2O + NAD+ + O2 + palmitoyl-CoA => acetyl-CoA + H+ + H2O2 + myristoyl-CoA + NADH  (peroxisome)
   Genes: ACAA1 and EHHADH and HSD17B4 and ACOX1
   Evidence: PMID 11411544, 7876265

277. Fatty Acid Beta Oxidation (C14->C12), Peroxisomal (FAOXC14C12x)
   CoA + H2O + myristoyl-CoA + NAD+ + O2 => acetyl-CoA + H+ + H2O2 + lauroyl-CoA + NADH  (peroxisome)
   Genes: ACAA1 and EHHADH and HSD17B4 and ACOX1
   Evidence: PMID 11411544

278. Fatty Acid Beta Oxidation (C12->C10), Peroxisomal (FAOXC12C10x)
   CoA + H2O + lauroyl-CoA + NAD+ + O2 => acetyl-CoA + decanoyl-CoA + H+ + H2O2 + NADH  (peroxisome)
   Genes: ACAA1 and EHHADH and HSD17B4 and ACOX1
   Evidence: PMID 11411544

279. Fatty Acid Beta Oxidation (C10->C8), Peroxisomal (FAOXC10C8x)
   CoA + decanoyl-CoA + H2O + NAD+ + O2 => acetyl-CoA + H+ + H2O2 + NADH + octanoyl-CoA  (peroxisome)
   Genes: ACAA1 and EHHADH and HSD17B4 and ACOX1
   Evidence: PMID 11411544

280. Fatty Acid Beta Oxidation (C24->C22), Peroxisomal (FAOXC24C22x)
   CoA + H2O + NAD+ + O2 + tetracosanoyl-CoA => acetyl-CoA + docosanoyl-CoA + H+ + H2O2 + NADH  (peroxisome)
   Genes: ACAA1 and EHHADH and HSD17B4 and ACOX1

281. Fatty Acid Beta Oxidation (C22->C20), Peroxisomal (FAOXC22C20x)
   CoA + docosanoyl-CoA + H2O + NAD+ + O2 => acetyl-CoA + eicosanoyl-CoA + H+ + H2O2 + NADH  (peroxisome)
   Genes: ACAA1 and EHHADH and HSD17B4 and ACOX1
   Evidence: PMID 11124748

282. Transport into the Mitochondria (Carnitine) (HEXCCRNt)
   hexacosanoylcarnitine [cytosol] <=> hexacosanoylcarnitine [mitochondria]
   Genes: SLC25A20

283. Heptadecanoate Transport into the Mitochondria (HPDCACRNt), EC 1.1.1.88
   heptadecanoylcarnitine [cytosol] <=> heptadecanoylcarnitine [mitochondria]
   Genes: SLC25A20
   Evidence: PMID 14598172

284. Lecithin-Cholesterol Acyltransferase (LCAT1e), EC 2.3.1.43
   cholesterol + PC-LD pool => cholesterol-ester pool + 2-lysolecithin pool  (extracellular)
   Genes: LCAT
   Evidence: PMID 11435418, 11966470

285. Transport into the Mitochondria (Carnitine) (LGNCCRNt)
   tetracosanoylcarnitine [cytosol] <=> tetracosanoylcarnitine [mitochondria]
   Genes: SLC25A20

286. Transport into the Mitochondria (Carnitine) (LNELDCCRNt), EC 4.4.1.5
   (6Z,9Z)-octadecadienoylcarnitine [cytosol] <=> (6Z,9Z)-octadecadienoylcarnitine [mitochondria]
   Genes: SLC25A20

287. Transport into the Mitochondria (Carnitine) (LNLCCRNt)
   linoleic-carnitine [cytosol] <=> linoleic-carnitine [mitochondria]
   Genes: SLC25A20

288. Transport into the Mitochondria (Carnitine) (LNLNCGCRNt)
   gamma-linolenoylcarnitine [cytosol] <=> gamma-linolenoylcarnitine [mitochondria]
   Genes: SLC25A20

289. Malonyl Coenzyme A-Acp Transacylase, Mitochondrial (MCOATAm), EC 2.3.1.39
   malonyl-CoA + [ACP] <=> CoA + malonyl-[ACP]  (mitochondria)
   Genes: MCAT
   Evidence: PMID 12882974

290. Transport into the Mitochondria (Carnitine) (NRVNCCRNt), EC 1.14.13.39
   (15Z)-tetracosenoylcarnitine [cytosol] <=> (15Z)-tetracosenoylcarnitine [mitochondria]
   Genes: SLC25A20

291. Transport into the Cytosol from Peroxisome (Carnitine) (PCRNtc)
   O-propanoylcarnitine [peroxisome] => O-propanoylcarnitine [cytosol]
   Evidence: PMID 7654220

292. Transport into the Mitochondria from Cytosol (Carnitine) (PCRNtm)
   O-propanoylcarnitine [cytosol] <=> O-propanoylcarnitine [mitochondria]
   Genes: SLC25A20
   Evidence: PMID 7654220

293. Pentadecanoate Transport into the Mitochondria (PTDCACRNt), EC 4.2.1.17
   pentadecanoylcarnitine [cytosol] <=> pentadecanoylcarnitine [mitochondria]
   Genes: SLC25A20
   Evidence: PMID 14598172

294. Transport into the Mitochondria (Carnitine) (STRDNCCRNt), EC 2.4.99.7
   (6Z,9Z,12Z,15Z)-octadecatetraenoylcarnitine [cytosol] <=> (6Z,9Z,12Z,15Z)-octadecatetraenoylcarnitine [mitochondria]
   Genes: SLC25A20

295. Transport into the Mitochondria (Carnitine) (TETPENT3CRNt)
   (9Z,12Z,15Z,18Z,21Z)-tetracosapentaenoylcarnitine [cytosol] <=> (9Z,12Z,15Z,18Z,21Z)-tetracosapentaenoylcarnitine [mitochondria]
   Genes: SLC25A20

296. Transport into the Mitochondria (Carnitine) (TETPENT6CRNt), EC 3.6.1.15
   (6Z,9Z,12Z,15Z,18Z)-tetracosapentaenoylcarnitine [cytosol] <=> (6Z,9Z,12Z,15Z,18Z)-tetracosapentaenoylcarnitine [mitochondria]
   Genes: SLC25A20

297. Transport into the Mitochondria (Carnitine) (TETTET6CRNt)
   (9Z,12Z,15Z,18Z)-tetracosatetraenoylcarnitine [cytosol] <=> (9Z,12Z,15Z,18Z)-tetracosatetraenoylcarnitine [mitochondria]
   Genes: SLC25A20

298. Transport into the Mitochondria (Carnitine) (TMNDNCCRNt), EC 1.11.1.7
   (5Z,8Z,11Z,14Z,17Z)-eicosapentaenoylcarnitine [cytosol] <=> (5Z,8Z,11Z,14Z,17Z)-eicosapentaenoylcarnitine [mitochondria]
   Genes: SLC25A20

299. Transport into the Mitochondria (Carnitine) (TTDCRNt), EC 2.7.1.28
   tetradecenoylcarnitine(5) [cytosol] <=> tetradecenoylcarnitine(5) [mitochondria]
   Genes: SLC25A20

300. Long-Chain-Fatty-Acid---Coa Ligase (r1251), EC 6.2.1.3
   ATP + CoA + palmitolate => AMP + PPi + (2E)-hexadecenoyl-CoA  (endoplasmic reticulum)
   Genes: ACSL4 or ACSL3 or ACSBG2 or SLC27A2 or ACSL1 or ACSL6 or ACSL5
   Evidence: PMID 8584017

301. Long-Chain-Fatty-Acid---Coa Ligase (r1253), EC 6.2.1.3
   ATP + CoA + 8 H+ + stearidonic acid => AMP + PPi + stearoyl-CoA  (endoplasmic reticulum)
   Genes: ACSL4 or ACSL3 or ACSBG2 or SLC27A2 or ACSL1 or ACSL6 or ACSL5
   Evidence: PMID 8584017

302. Long-Chain-Fatty-Acid---Coa Ligase (r1259), EC 6.2.1.3
   ATP + CoA + linolenate => AMP + gamma-linolenoyl-CoA + PPi  (endoplasmic reticulum)
   Genes: ACSL4 or ACSL3 or ACSBG2 or SLC27A2 or ACSL1 or ACSL6 or ACSL5
   Evidence: PMID 8584017

303. RE3103R, EC 3.3.2.9
   gamma-linolenoyl-CoA + H+ + malonyl-CoA => CO2 + CoA + 3-oxo-dihomo-gamma-linolenoyl-CoA  (endoplasmic reticulum)
   Genes: ELOVL5 or ELOVL1 or ELOVL6 or ELOVL2
   Evidence: PMID 10970790

304. Long-Chain-Acyl Coenzyme A Dehydrogenase (r1481), EC 2.3.1.86
   3-oxooleoyl-CoA + CoA => acetyl-CoA + palmitoleoyl-CoA  (mitochondria)
   Genes: (HADHB and ACAA2) or (ACAA1 and HADHB)

305. 3-Hydroxyacyl Coenzyme A Dehydrogenase (RE0512C), EC 1.1.1.35
   NAD+ + (3S)-3-hydroxylinoleoyl-CoA <=> H+ + NADH + 3-oxolinoleoyl-CoA  (cytosol)
   Evidence: PMID 7846063

306. Long-Chain-Fatty-Acid- Coenzyme A Ligase (RE1514M), EC 6.2.1.3
   ATP + CoA + linoleate <=> AMP + linoleoyl-CoA + PPi  (mitochondria)
   Genes: ACSL4 or ACSL3 or ACSL1 or ACSL6 or ACSL5
   Evidence: PMID 10479480, 10675551, 11707336, 9784915

307. Beta Oxidation of Fatty Acid (FAOXC182806m), EC 4.2.1.74
   5 CoA + 3 FAD + 5 H2O + linoleoyl-CoA + 5 NAD+ => 5 acetyl-CoA + 3 FADH2 + 5 H+ + 5 NADH + octanoyl-CoA  (mitochondria)
   Genes: ACADM or ACADS

308. Fatty Acid Beta Oxidation (C18:2->C16:2), Mitochondrial (FAOXC182C162m)
   CoA + FAD + H2O + linoleoyl-CoA + NAD+ => acetyl-CoA + FADH2 + H+ + NADH + 7,10-Hexadecadienoyl Coenzyme A  (mitochondria)
   Genes: ACADVL and HADHA and HADHB

309. Fatty Acid Beta Oxidation (C16:2->C14:2), Mitochondrial (FAOXC162C142m)
   CoA + FAD + H2O + NAD+ + 7,10-Hexadecadienoyl Coenzyme A => acetyl-CoA + FADH2 + H+ + NADH + 5,8-Tetradecadienoyl Coenzyme A  (mitochondria)
   Genes: ACADVL and HADHA and HADHB
   Evidence: PMID 20195903, 20490924

310. Fatty Acid Beta Oxidation (C18:2->C18:2Oh), Mitochondrial (FAOXC182C182OHm)
   FAD + H2O + linoleoyl-CoA => FADH2 + 3-Hydroxyoctadecadienoyl Coenzyme A  (mitochondria)
   Genes: ACADVL and HADHA
   Evidence: PMID 9510849

311. Transport of 3-Hydroxyoctadecadienoyl Coenzyme A from Mitochondria into Cytosol (OCTDEC2ACBP)
   3-Hydroxyoctadecadienoyl Coenzyme A [mitochondria] <=> 3-Hydroxyoctadecadienoyl Coenzyme A [cytosol]
   Genes: DBI
   Evidence: PMID 20511713, 11859412, 16908521, 8001684

312. Long-Chain-Fatty-Acid- Coenzyme A Ligase (RE1514X), EC 6.2.1.3
   ATP + CoA + linoleate <=> AMP + linoleoyl-CoA + PPi  (peroxisome)
   Genes: ACSL4 or ACSL3 or SLC27A2 or ACSL1 or ACSL6 or ACSL5
   Evidence: PMID 10479480, 10675551, 11707336, 9784915

313. Palmitoyl Coenzyme A:L-Carnitine O-Palmitoyltransferase (r0440), EC 2.3.1.21
   L-carnitine + linoleoyl-CoA => CoA + linoleic-carnitine  (peroxisome)
   Genes: CPT1A and CPT2
   Evidence: PMID 1735445, 1988962, 2355017, 6361812, 7892212

314. RE1516X, EC 1.3.99.13
   FAD + linoleoyl-CoA <=> FADH2 + trans,cis,cis-2,9,12-octadecatrienoyl-CoA  (peroxisome)
   Genes: ACOX3 or ACOX1
   Evidence: PMID 10407780, 11356167, 8973539

315. RE1517X, EC 1.3.99.13
   cis,cis-palmito-7,10-dienoyl-CoA + FAD <=> FADH2 + trans,cis,cis-2,7,10-hexadecatrienoyl-CoA  (peroxisome)
   Genes: ACOX3 or ACOX1
   Evidence: PMID 10407780, 11356167, 8973539

316. RE1518X, EC 1.3.99.13
   cis,cis-myristo-5,8-dienoyl-CoA + FAD <=> FADH2 + trans-2-cis,cis-5,8-tetradecatrienoyl-CoA  (peroxisome)
   Genes: ACOX3 or ACOX1
   Evidence: PMID 10407780, 11356167, 8973539

317. 3-Hydroxyacyl Coenzyme A Dehydrogenase (RE1525C), EC 1.1.1.35
   NAD+ + (3S)-3-hydroxy-cis,cis-palmito-7,10-dienoyl-CoA <=> H+ + NADH + 3-oxo-cis,cis-7,10-hexadecadienoyl-CoA  (cytosol)
   Evidence: PMID 10407780, 7775433

318. 3-Hydroxyacyl Coenzyme A Dehydrogenase (RE1526C), EC 1.1.1.35
   NAD+ + 3(S)-hydroxy-(5Z,8Z)-tetradecadienoyl-CoA <=> H+ + NADH + 3-oxo-cis,cis-5,8-tetradecadienoyl-CoA  (cytosol)
   Evidence: PMID 11451959

319. 3-Hydroxyacyl Coenzyme A Dehydrogenase (RE1527C), EC 1.1.1.35
   NAD+ + (3S)-3-hydroxydodec-cis-6-enoyl-CoA <=> H+ + NADH + 3-oxolaur-6-cis-enoyl-CoA  (cytosol)
   Evidence: PMID 11451959

320. 3-Hydroxyacyl Coenzyme A Dehydrogenase (RE2908C), EC 1.1.1.35
   NAD+ + (S)-3-hydroxypalmitoleoyl-CoA <=> H+ + NADH + 3-oxopalmitoleoyl-CoA  (cytosol)
   Evidence: PMID 11427448, 7923814, 8319713, 9920399

321. 3-Hydroxyacyl Coenzyme A Dehydrogenase (RE2909C), EC 1.1.1.35
   NAD+ + cis-(3S)-hydroxytetradec-7-enoyl-CoA <=> H+ + NADH + 3-oxomyrist-7-enoyl-CoA  (cytosol)
   Evidence: PMID 11427448, 7923814, 8319713, 9920399

322. 3-Hydroxyacyl Coenzyme A Dehydrogenase (RE2910C), EC 1.1.1.35
   NAD+ + 3(S)-3-Hydroxydodecen-(5Z)-Oyl Coenzyme A <=> H+ + NADH + 3-Oxolaur-Cis-5-Enoyl Coenzyme A  (cytosol)
   Evidence: PMID 11427448

323. Long-Chain-Fatty-Acid- Coenzyme A Ligase (RE2912M), EC 6.2.1.3
   ATP + CoA + palmitolate => AMP + palmitoleoyl-CoA + PPi  (mitochondria)
   Genes: ACSL4 or ACSL3 or ACSL1 or ACSL6 or ACSL5
   Evidence: PMID 10479480, 9784915

324. Long-Chain-Fatty-Acid- Coenzyme A Ligase (RE2912X), EC 6.2.1.3
   ATP + CoA + palmitolate => AMP + palmitoleoyl-CoA + PPi  (peroxisome)
   Genes: ACSL4 or ACSL3 or SLC27A2 or ACSL1 or ACSL6 or ACSL5
   Evidence: PMID 10479480, 9784915

325. RE2913X, EC 1.3.99.3
   FAD + palmitoleoyl-CoA <=> FADH2 + trans,cis-hexadeca-2,9-dienoyl-CoA  (peroxisome)
   Genes: ACOX3 or ACOX1
   Evidence: PMID 1047780, 11135616, 8973539

326. RE2914X, EC 1.3.99.3
   (7Z)-tetradecenoyl-CoA + FAD <=> FADH2 + trans,cis-myristo-2,7-dienoyl-CoA  (peroxisome)
   Genes: ACOX3 or ACOX1
   Evidence: PMID 1047780, 11135616, 8973539

327. RE2915M, EC 1.3.99.3
   FADH2 + Trans,Cis-Dodeca-2,5-Dienoyl Coenzyme A <=> (5Z)-dodecenoyl-CoA + FAD  (mitochondria)
   Genes: ACADL or ACADM or ACOX1 or ACADSB
   Evidence: PMID 1047780, 11135616, 8973539

328. RE2915X, EC 1.3.99.3
   FADH2 + Trans,Cis-Dodeca-2,5-Dienoyl Coenzyme A <=> (5Z)-dodecenoyl-CoA + FAD  (peroxisome)
   Genes: ACOX3 or ACOX1
   Evidence: PMID 1047780, 11135616, 8973539

329. Enoyl Coenzyme A Hydratase (RE2921M), EC 4.2.1.17
   H2O + Trans,Cis-Dodeca-2,5-Dienoyl Coenzyme A <=> 3(S)-3-Hydroxydodecen-(5Z)-Oyl Coenzyme A  (mitochondria)
   Genes: HADHA or EHHADH or ECHS1 or HADHB
   Evidence: PMID 10407780, 7923814, 9568246, 9920399

330. 3-Hydroxyacyl Coenzyme A Dehydrogenase (RE2910M), EC 1.1.1.35
   NAD+ + 3(S)-3-Hydroxydodecen-(5Z)-Oyl Coenzyme A <=> H+ + NADH + 3-Oxolaur-Cis-5-Enoyl Coenzyme A  (mitochondria)
   Genes: HSD17B10 or HADHA or EHHADH or HSD17B4 or HADHB or HADH
   Evidence: PMID 11427448

331. Enoyl Coenzyme A Hydratase (RE2921X), EC 4.2.1.17
   H2O + Trans,Cis-Dodeca-2,5-Dienoyl Coenzyme A <=> 3(S)-3-Hydroxydodecen-(5Z)-Oyl Coenzyme A  (peroxisome)
   Genes: EHHADH
   Evidence: PMID 10407780, 7923814, 9568246, 9920399

332. 3-Hydroxyacyl Coenzyme A Dehydrogenase (RE2910X), EC 1.1.1.35
   NAD+ + 3(S)-3-Hydroxydodecen-(5Z)-Oyl Coenzyme A <=> H+ + NADH + 3-Oxolaur-Cis-5-Enoyl Coenzyme A  (peroxisome)
   Genes: EHHADH or HSD17B4
   Evidence: PMID 11427448

333. Acyl Coenzyme A Oxidase (RE2998M), EC 1.3.3.6
   cis,cis-myristo-5,8-dienoyl-CoA + O2 => H2O2 + trans-2-cis,cis-5,8-tetradecatrienoyl-CoA  (mitochondria)
   Genes: ACOX1
   Evidence: PMID 10407780, 7775433

334. Dodecenoyl Coenzyme A Isomerase (RE2999M), EC 5.3.3.8
   trans-2-cis,cis-5,8-tetradecatrienoyl-CoA <=> (3E,5Z,8Z)-Tetradecatrienoyl Coenzyme A  (mitochondria)
   Genes: EHHADH or ECI1 or ECI2
   Evidence: PMID 10407780, 7775433

335. RE3000M, EC 2.3.1.16
   (3E,5Z,8Z)-Tetradecatrienoyl Coenzyme A <=> Trans-2-Cis,Cis-4,8-Tetradecatrienoyl Coenzyme A  (mitochondria)
   Genes: ECH1
   Evidence: PMID 10407780, 7775433

336. 2,4-Dienoyl Coenzyme A Reductase (NADPH) (RE3001M), EC 1.3.1.34
   H+ + NADPH + Trans-2-Cis,Cis-4,8-Tetradecatrienoyl Coenzyme A <=> NADP+ + Trans-3-Cis-8-Tetradecadienoyl Coenzyme A  (mitochondria)
   Genes: DECR1
   Evidence: PMID 10407780, 7775433

337. Dodecenoyl Coenzyme A Isomerase (RE3003M), EC 5.3.3.8
   Trans-2-Cis-8-Tetradecadienoyl Coenzyme A <=> Trans-3-Cis-8-Tetradecadienoyl Coenzyme A  (mitochondria)
   Genes: EHHADH or ECI1 or ECI2
   Evidence: PMID 10407780, 7775433

338. Enoyl Coenzyme A Hydratase (RE3004M), EC 4.2.1.17
   H2O + Trans-2-Cis-8-Tetradecadienoyl Coenzyme A <=> (3S)-3-Hydroxy-Cis-8-Tetradecenoyl Coenzyme A  (mitochondria)
   Genes: HADHA or EHHADH or ECHS1 or HADHB
   Evidence: PMID 10407780, 7775433

339. 3-Hydroxyacyl Coenzyme A Dehydrogenase (RE3005M), EC 1.1.1.35
   NAD+ + (3S)-3-Hydroxy-Cis-8-Tetradecenoyl Coenzyme A <=> H+ + NADH + 3-Oxo-Cis-8-Tetradecenoyl Coenzyme A  (mitochondria)
   Genes: HSD17B10 or EHHADH or HSD17B4 or HADH
   Evidence: PMID 10407780, 7775433

340. Phytanate- Coenzyme A Ligase (RE3075C), EC 6.2.1.24
   ATP + CoA + phytanic acid <=> AMP + PPi + 3(S)-Phytanoyl Coenzyme A  (cytosol)
   Evidence: PMID 11356164

341. Phytanate- Coenzyme A Ligase (RE3075X), EC 6.2.1.24
   ATP + CoA + phytanic acid <=> AMP + PPi + 3(S)-Phytanoyl Coenzyme A  (peroxisome)
   Genes: SLC27A2
   Evidence: PMID 11356164

342. Phytanoyl Coenzyme A Dioxygenase (RE3066X), EC 1.14.11.18
   AKG + O2 + 3(S)-Phytanoyl Coenzyme A => CO2 + succinate + 3(S)-2-Hydroxyphytanoyl Coenzyme A  (peroxisome)
   Genes: PHYH
   Evidence: PMID 8954107

343. RE3072X, EC 1.2.1.3
   3(S)-2-Hydroxyphytanoyl Coenzyme A <=> 2(S)-pristanal + formyl-CoA  (peroxisome)
   Genes: HACL1
   Evidence: PMID 10468558

344. Long-Chain-Aldehyde Dehydrogenase (RE3073X), EC 1.2.1.48
   2(S)-pristanal + H2O + NAD+ <=> 2 H+ + NADH + pristanic acid  (peroxisome)
   Evidence: PMID 11356164, 9662422

345. Long-Chain-Fatty-Acid- Coenzyme A Ligase (RE3074X), EC 6.2.1.3
   ATP + CoA + pristanic acid <=> (2S)-pristanoyl-CoA + AMP + PPi  (peroxisome)
   Genes: ACSL4 or ACSL3 or SLC27A2 or ACSL1 or ACSL6 or ACSL5
   Evidence: PMID 11060359, 11356164

346. Fatty Acid Activation (C15), Peroxisomal (FAOXC15ATPx)
   ATP + CoA + pristanic acid => AMP + PPi + Pristanoyl Coenzyme A  (peroxisome)
   Genes: SLC27A2
   Evidence: PMID 11591435, 10198260

347. Peroxisomal Lumped Long Chain Fatty Acid Oxidation (PEROXx), EC 3.1.4.17
   3 CoA + 3 H2O + 3 NAD+ + 2 O2 + Pristanoyl Coenzyme A => acetyl-CoA + 5 H+ + 2 H2O2 + 3 NADH + 2 propanoyl-CoA + 4,8-Dimethylnonanoyl Coenzyme A  (peroxisome)
   Genes: ACAA1 and ACOX3 and EHHADH and HSD17B4
   Evidence: PMID 11591435, 12814641, 15599942, 1679347, 7487879, 8188243

348. Carnitine Dimethyl Nonanoyl Transferase, Revsible, Peroxisomal (CSNAT2x), EC 2.3.1.7
   L-carnitine + 4,8-Dimethylnonanoyl Coenzyme A <=> CoA + 4,8-dimethylnonanoylcarnitine  (peroxisome)
   Genes: CROT or CRAT
   Evidence: PMID 15464416, 7829107

349. Peroxisomal Acyl Coenzyme A Thioesterase (PTE3x)
   H2O + Pristanoyl Coenzyme A => CoA + H+ + pristanic acid  (peroxisome)
   Genes: ACOT2
   Evidence: PMID 10944470

350. Fatty Acid Beta Oxidation (C15Br->C13Br), Peroxisomal (FAOXC15BRC13BRx)
   CoA + H2O + NAD+ + O2 + Pristanoyl Coenzyme A => 4,8,12-trimethyltridecanoyl-CoA + H+ + H2O2 + NADH + propanoyl-CoA  (peroxisome)
   Genes: ACAA1 and ACOX3 and EHHADH and HSD17B4
   Evidence: PMID 11591435

351. Fatty Acid Beta Oxidation (C13Br->C11Br), Peroxisomal (FAOXC13BRC11BRx)
   4,8,12-trimethyltridecanoyl-CoA + CoA + H2O + NAD+ + O2 => acetyl-CoA + H+ + H2O2 + NADH + 2,6,10-Trimethyl Undecanoyl Coenzyme A  (peroxisome)
   Genes: ACAA1 and ACOX3 and EHHADH and HSD17B4
   Evidence: PMID 11591435

352. Fatty Acid Beta Oxidation (C11Br->C9Br), Peroxisomal (FAOXC11BRC9BRx)
   CoA + H2O + NAD+ + O2 + 2,6,10-Trimethyl Undecanoyl Coenzyme A => H+ + H2O2 + NADH + propanoyl-CoA + 4,8-Dimethylnonanoyl Coenzyme A  (peroxisome)
   Genes: ACAA1 and ACOX3 and EHHADH and HSD17B4
   Evidence: PMID 11591435